Pathway: Fatty acid metabolism - Pseudocercospora fijiensis
KEGG pathway pfj01212
Organism: Pseudocercospora fijiensis (Eukaryotes > Fungi > Ascomycetes > Dothideomycetes)
The steps and any description are KEGG's general ones. This genome's genes are matched to them by orthology.
Class: Pathway map

[Fatty acid biosynthesis, elongation (module M00083, complete in this genome)]
1. Acetyl-[acyl-carrier protein] + Malonyl-[acyl-carrier protein] => Acetoacetyl-[acp]. Acetyl-[acyl-carrier protein] + Malonyl-[acyl-carrier protein] <=> Acetoacetyl-[acp] + CO2 + Acyl-carrier protein (R04355, EC 2.3.1.179, 2.3.1.86). Catalysed by fatty acid synthase subunit alpha, fungi type: MYCFIDRAFT_212667; 3-oxoacyl-[acyl-carrier-protein] synthase II: MYCFIDRAFT_152395.
2. Acetoacetyl-[acp] => (3R)-3-Hydroxybutanoyl-[acyl-carrier protein]. (3R)-3-Hydroxybutanoyl-[acyl-carrier protein] + NADP+ <=> Acetoacetyl-[acp] + NADPH + H+ (R04533, EC 1.1.1.100, 2.3.1.86). Catalysed by 3-oxoacyl-[acyl-carrier protein] reductase: MYCFIDRAFT_101069, MYCFIDRAFT_134978, MYCFIDRAFT_209810, MYCFIDRAFT_210418, MYCFIDRAFT_43982; fatty acid synthase subunit alpha, fungi type: MYCFIDRAFT_212667.
3. (3R)-3-Hydroxybutanoyl-[acyl-carrier protein] => But-2-enoyl-[acyl-carrier protein]. (3R)-3-Hydroxybutanoyl-[acyl-carrier protein] <=> But-2-enoyl-[acyl-carrier protein] + H2O (R04428, EC 2.3.1.86). Catalysed by fatty acid synthase subunit beta, fungi type: MYCFIDRAFT_53243.
4. But-2-enoyl-[acyl-carrier protein] => Butyryl-[acp]. Butyryl-[acp] + NADP+ <=> But-2-enoyl-[acyl-carrier protein] + NADPH + H+ (R04430, EC 2.3.1.86, 1.3.1.-). Catalysed by fatty acid synthase subunit beta, fungi type: MYCFIDRAFT_53243; mitochondrial enoyl-[acyl-carrier protein] reductase / trans-2-enoyl-CoA reductase: MYCFIDRAFT_211068, MYCFIDRAFT_46226.
5. Butyryl-[acp] + Malonyl-[acyl-carrier protein] => 3-Oxohexanoyl-[acp]. Butyryl-[acp] + Malonyl-[acyl-carrier protein] <=> 3-Oxohexanoyl-[acp] + CO2 + Acyl-carrier protein (R04952, EC 2.3.1.179, 2.3.1.86). Catalysed by fatty acid synthase subunit alpha, fungi type: MYCFIDRAFT_212667; 3-oxoacyl-[acyl-carrier-protein] synthase II: MYCFIDRAFT_152395.
6. 3-Oxohexanoyl-[acp] => (3R)-3-Hydroxyhexanoyl-[acyl-carrier protein]. (3R)-3-Hydroxyhexanoyl-[acyl-carrier protein] + NADP+ <=> 3-Oxohexanoyl-[acp] + NADPH + H+ (R04953, EC 1.1.1.100, 2.3.1.86). Catalysed by 3-oxoacyl-[acyl-carrier protein] reductase: MYCFIDRAFT_101069, MYCFIDRAFT_134978, MYCFIDRAFT_209810, MYCFIDRAFT_210418, MYCFIDRAFT_43982; fatty acid synthase subunit alpha, fungi type: MYCFIDRAFT_212667.
7. (3R)-3-Hydroxyhexanoyl-[acyl-carrier protein] => trans-Hex-2-enoyl-[acp]. (3R)-3-Hydroxyhexanoyl-[acyl-carrier protein] <=> trans-Hex-2-enoyl-[acp] + H2O (R04954, EC 2.3.1.86). Catalysed by fatty acid synthase subunit beta, fungi type: MYCFIDRAFT_53243.
8. trans-Hex-2-enoyl-[acp] => Hexanoyl-[acp]. Hexanoyl-[acp] + NADP+ <=> trans-Hex-2-enoyl-[acp] + NADPH + H+ (R04956, EC 2.3.1.86, 1.3.1.-). Catalysed by fatty acid synthase subunit beta, fungi type: MYCFIDRAFT_53243; mitochondrial enoyl-[acyl-carrier protein] reductase / trans-2-enoyl-CoA reductase: MYCFIDRAFT_211068, MYCFIDRAFT_46226.
9. Hexanoyl-[acp] + Malonyl-[acyl-carrier protein] => 3-Oxooctanoyl-[acp]. Hexanoyl-[acp] + Malonyl-[acyl-carrier protein] <=> 3-Oxooctanoyl-[acp] + CO2 + Acyl-carrier protein (R04957, EC 2.3.1.179, 2.3.1.86). Catalysed by fatty acid synthase subunit alpha, fungi type: MYCFIDRAFT_212667; 3-oxoacyl-[acyl-carrier-protein] synthase II: MYCFIDRAFT_152395.
10. 3-Oxooctanoyl-[acp] => (3R)-3-Hydroxyoctanoyl-[acyl-carrier protein]. (3R)-3-Hydroxyoctanoyl-[acyl-carrier protein] + NADP+ <=> 3-Oxooctanoyl-[acp] + NADPH + H+ (R04536, EC 1.1.1.100, 2.3.1.86). Catalysed by 3-oxoacyl-[acyl-carrier protein] reductase: MYCFIDRAFT_101069, MYCFIDRAFT_134978, MYCFIDRAFT_209810, MYCFIDRAFT_210418, MYCFIDRAFT_43982; fatty acid synthase subunit alpha, fungi type: MYCFIDRAFT_212667.
11. (3R)-3-Hydroxyoctanoyl-[acyl-carrier protein] => trans-Oct-2-enoyl-[acp]. (3R)-3-Hydroxyoctanoyl-[acyl-carrier protein] <=> trans-Oct-2-enoyl-[acp] + H2O (R04537, EC 2.3.1.86). Catalysed by fatty acid synthase subunit beta, fungi type: MYCFIDRAFT_53243.
12. trans-Oct-2-enoyl-[acp] => Octanoyl-[acp]. Octanoyl-[acp] + NADP+ <=> trans-Oct-2-enoyl-[acp] + NADPH + H+ (R04959, EC 2.3.1.86, 1.3.1.-). Catalysed by fatty acid synthase subunit beta, fungi type: MYCFIDRAFT_53243; mitochondrial enoyl-[acyl-carrier protein] reductase / trans-2-enoyl-CoA reductase: MYCFIDRAFT_211068, MYCFIDRAFT_46226.
13. Octanoyl-[acp] + Malonyl-[acyl-carrier protein] => 3-Oxodecanoyl-[acp]. Octanoyl-[acp] + Malonyl-[acyl-carrier protein] <=> 3-Oxodecanoyl-[acp] + CO2 + Acyl-carrier protein (R04960, EC 2.3.1.179, 2.3.1.86). Catalysed by fatty acid synthase subunit alpha, fungi type: MYCFIDRAFT_212667; 3-oxoacyl-[acyl-carrier-protein] synthase II: MYCFIDRAFT_152395.
14. 3-Oxodecanoyl-[acp] => (3R)-3-Hydroxydecanoyl-[acyl-carrier protein]. (3R)-3-Hydroxydecanoyl-[acyl-carrier protein] + NADP+ <=> 3-Oxodecanoyl-[acp] + NADPH (R04534, EC 1.1.1.100, 2.3.1.86). Catalysed by 3-oxoacyl-[acyl-carrier protein] reductase: MYCFIDRAFT_101069, MYCFIDRAFT_134978, MYCFIDRAFT_209810, MYCFIDRAFT_210418, MYCFIDRAFT_43982; fatty acid synthase subunit alpha, fungi type: MYCFIDRAFT_212667.
15. (3R)-3-Hydroxydecanoyl-[acyl-carrier protein] => trans-Dec-2-enoyl-[acp]. (3R)-3-Hydroxydecanoyl-[acyl-carrier protein] <=> trans-Dec-2-enoyl-[acp] + H2O (R04535, EC 2.3.1.86). Catalysed by fatty acid synthase subunit beta, fungi type: MYCFIDRAFT_53243.
16. trans-Dec-2-enoyl-[acp] => Decanoyl-[acp]. Decanoyl-[acp] + NADP+ <=> trans-Dec-2-enoyl-[acp] + NADPH + H+ (R04962, EC 2.3.1.86, 1.3.1.-). Catalysed by fatty acid synthase subunit beta, fungi type: MYCFIDRAFT_53243; mitochondrial enoyl-[acyl-carrier protein] reductase / trans-2-enoyl-CoA reductase: MYCFIDRAFT_211068, MYCFIDRAFT_46226.
17. Decanoyl-[acp] + Malonyl-[acyl-carrier protein] => 3-Oxododecanoyl-[acp]. Decanoyl-[acp] + Malonyl-[acyl-carrier protein] <=> 3-Oxododecanoyl-[acp] + CO2 + Acyl-carrier protein (R04963, EC 2.3.1.179, 2.3.1.86). Catalysed by fatty acid synthase subunit alpha, fungi type: MYCFIDRAFT_212667; 3-oxoacyl-[acyl-carrier-protein] synthase II: MYCFIDRAFT_152395.
18. 3-Oxododecanoyl-[acp] => (3R)-3-Hydroxydodecanoyl-[acyl-carrier protein]. (3R)-3-Hydroxydodecanoyl-[acyl-carrier protein] + NADP+ <=> 3-Oxododecanoyl-[acp] + NADPH + H+ (R04964, EC 1.1.1.100, 2.3.1.86). Catalysed by 3-oxoacyl-[acyl-carrier protein] reductase: MYCFIDRAFT_101069, MYCFIDRAFT_134978, MYCFIDRAFT_209810, MYCFIDRAFT_210418, MYCFIDRAFT_43982; fatty acid synthase subunit alpha, fungi type: MYCFIDRAFT_212667.
19. (3R)-3-Hydroxydodecanoyl-[acyl-carrier protein] => trans-Dodec-2-enoyl-[acp]. (3R)-3-Hydroxydodecanoyl-[acyl-carrier protein] <=> trans-Dodec-2-enoyl-[acp] + H2O (R04965, EC 2.3.1.86). Catalysed by fatty acid synthase subunit beta, fungi type: MYCFIDRAFT_53243.
20. trans-Dodec-2-enoyl-[acp] => Dodecanoyl-[acyl-carrier protein]. Dodecanoyl-[acyl-carrier protein] + NADP+ <=> trans-Dodec-2-enoyl-[acp] + NADPH + H+ (R04725, EC 2.3.1.86, 1.3.1.-). Catalysed by fatty acid synthase subunit beta, fungi type: MYCFIDRAFT_53243; mitochondrial enoyl-[acyl-carrier protein] reductase / trans-2-enoyl-CoA reductase: MYCFIDRAFT_211068, MYCFIDRAFT_46226.
21. Dodecanoyl-[acyl-carrier protein] + Malonyl-[acyl-carrier protein] => 3-Oxotetradecanoyl-[acp]. Dodecanoyl-[acyl-carrier protein] + Malonyl-[acyl-carrier protein] <=> 3-Oxotetradecanoyl-[acp] + CO2 + Acyl-carrier protein (R04726, EC 2.3.1.179, 2.3.1.86). Catalysed by fatty acid synthase subunit alpha, fungi type: MYCFIDRAFT_212667; 3-oxoacyl-[acyl-carrier-protein] synthase II: MYCFIDRAFT_152395.
22. 3-Oxotetradecanoyl-[acp] => (3R)-3-Hydroxytetradecanoyl-[acyl-carrier protein]. (3R)-3-Hydroxytetradecanoyl-[acyl-carrier protein] + NADP+ <=> 3-Oxotetradecanoyl-[acp] + NADPH + H+ (R04566, EC 1.1.1.100, 2.3.1.86). Catalysed by 3-oxoacyl-[acyl-carrier protein] reductase: MYCFIDRAFT_101069, MYCFIDRAFT_134978, MYCFIDRAFT_209810, MYCFIDRAFT_210418, MYCFIDRAFT_43982; fatty acid synthase subunit alpha, fungi type: MYCFIDRAFT_212667.
23. (3R)-3-Hydroxytetradecanoyl-[acyl-carrier protein] => trans-Tetradec-2-enoyl-[acp]. (3R)-3-Hydroxytetradecanoyl-[acyl-carrier protein] <=> trans-Tetradec-2-enoyl-[acp] + H2O (R04568, EC 2.3.1.86). Catalysed by fatty acid synthase subunit beta, fungi type: MYCFIDRAFT_53243.
24. trans-Tetradec-2-enoyl-[acp] => Tetradecanoyl-[acp]. Tetradecanoyl-[acp] + NADP+ <=> trans-Tetradec-2-enoyl-[acp] + NADPH + H+ (R04967, EC 2.3.1.86, 1.3.1.-). Catalysed by fatty acid synthase subunit beta, fungi type: MYCFIDRAFT_53243; mitochondrial enoyl-[acyl-carrier protein] reductase / trans-2-enoyl-CoA reductase: MYCFIDRAFT_211068, MYCFIDRAFT_46226.
25. Tetradecanoyl-[acp] + Malonyl-[acyl-carrier protein] => 3-Oxohexadecanoyl-[acp]. Tetradecanoyl-[acp] + Malonyl-[acyl-carrier protein] <=> 3-Oxohexadecanoyl-[acp] + CO2 + Acyl-carrier protein (R04968, EC 2.3.1.179, 2.3.1.86). Catalysed by fatty acid synthase subunit alpha, fungi type: MYCFIDRAFT_212667; 3-oxoacyl-[acyl-carrier-protein] synthase II: MYCFIDRAFT_152395.
26. 3-Oxohexadecanoyl-[acp] => (3R)-3-Hydroxypalmitoyl-[acyl-carrier protein]. (3R)-3-Hydroxypalmitoyl-[acyl-carrier protein] + NADP+ <=> 3-Oxohexadecanoyl-[acp] + NADPH + H+ (R04543, EC 1.1.1.100, 2.3.1.86). Catalysed by 3-oxoacyl-[acyl-carrier protein] reductase: MYCFIDRAFT_101069, MYCFIDRAFT_134978, MYCFIDRAFT_209810, MYCFIDRAFT_210418, MYCFIDRAFT_43982; fatty acid synthase subunit alpha, fungi type: MYCFIDRAFT_212667.
27. (3R)-3-Hydroxypalmitoyl-[acyl-carrier protein] => trans-Hexadec-2-enoyl-[acp]. (3R)-3-Hydroxypalmitoyl-[acyl-carrier protein] <=> trans-Hexadec-2-enoyl-[acp] + H2O (R04544, EC 2.3.1.86). Catalysed by fatty acid synthase subunit beta, fungi type: MYCFIDRAFT_53243.
28. trans-Hexadec-2-enoyl-[acp] => Hexadecanoyl-[acp]. Hexadecanoyl-[acp] + NADP+ <=> trans-Hexadec-2-enoyl-[acp] + NADPH + H+ (R04970, EC 2.3.1.86, 1.3.1.-). Catalysed by fatty acid synthase subunit beta, fungi type: MYCFIDRAFT_53243; mitochondrial enoyl-[acyl-carrier protein] reductase / trans-2-enoyl-CoA reductase: MYCFIDRAFT_211068, MYCFIDRAFT_46226.

[beta-Oxidation (module M00087, complete in this genome)]
1. Palmitoyl-CoA => trans-Hexadec-2-enoyl-CoA. Palmitoyl-CoA + FAD <=> trans-Hexadec-2-enoyl-CoA + FADH2 (R01279, EC 1.3.3.6, 1.3.8.7). Catalysed by acyl-CoA oxidase: MYCFIDRAFT_210972, MYCFIDRAFT_28800; acyl-CoA dehydrogenase: MYCFIDRAFT_49652, MYCFIDRAFT_64665, MYCFIDRAFT_64696, MYCFIDRAFT_83213.
2. trans-Hexadec-2-enoyl-CoA <=> (S)-3-Hydroxyhexadecanoyl-CoA. (S)-3-Hydroxyhexadecanoyl-CoA <=> trans-Hexadec-2-enoyl-CoA + H2O (R04738, EC 4.2.1.17). Catalysed by enoyl-CoA hydratase: MYCFIDRAFT_146595.
3. (S)-3-Hydroxyhexadecanoyl-CoA <=> 3-Oxopalmitoyl-CoA. (S)-3-Hydroxyhexadecanoyl-CoA + NAD+ <=> 3-Oxopalmitoyl-CoA + NADH + H+ (R04737, EC 1.1.1.35). Catalysed by 3-hydroxyacyl-CoA dehydrogenase: MYCFIDRAFT_134610.
4. 3-Oxopalmitoyl-CoA <=> Tetradecanoyl-CoA + Acetyl-CoA. Tetradecanoyl-CoA + Acetyl-CoA <=> CoA + 3-Oxopalmitoyl-CoA (R03991, EC 2.3.1.16). Catalysed by acetyl-CoA acyltransferase 1: MYCFIDRAFT_210863, MYCFIDRAFT_46096, MYCFIDRAFT_53449, MYCFIDRAFT_79474.
5. Tetradecanoyl-CoA => trans-Tetradec-2-enoyl-CoA. Tetradecanoyl-CoA + FAD <=> trans-Tetradec-2-enoyl-CoA + FADH2 (R03990, EC 1.3.3.6, 1.3.8.7). Catalysed by acyl-CoA oxidase: MYCFIDRAFT_210972, MYCFIDRAFT_28800; acyl-CoA dehydrogenase: MYCFIDRAFT_49652, MYCFIDRAFT_64665, MYCFIDRAFT_64696, MYCFIDRAFT_83213.
6. trans-Tetradec-2-enoyl-CoA <=> (S)-3-Hydroxytetradecanoyl-CoA. (S)-3-Hydroxytetradecanoyl-CoA <=> trans-Tetradec-2-enoyl-CoA + H2O (R04740, EC 4.2.1.17). Catalysed by enoyl-CoA hydratase: MYCFIDRAFT_146595.
7. (S)-3-Hydroxytetradecanoyl-CoA <=> 3-Oxotetradecanoyl-CoA. (S)-3-Hydroxytetradecanoyl-CoA + NAD+ <=> 3-Oxotetradecanoyl-CoA + NADH (R04739, EC 1.1.1.35). Catalysed by 3-hydroxyacyl-CoA dehydrogenase: MYCFIDRAFT_134610.
8. 3-Oxotetradecanoyl-CoA <=> Lauroyl-CoA + Acetyl-CoA. Lauroyl-CoA + Acetyl-CoA <=> CoA + 3-Oxotetradecanoyl-CoA (R03858, EC 2.3.1.16). Catalysed by acetyl-CoA acyltransferase 1: MYCFIDRAFT_210863, MYCFIDRAFT_46096, MYCFIDRAFT_53449, MYCFIDRAFT_79474.
9. Lauroyl-CoA => 2-trans-Dodecenoyl-CoA. Lauroyl-CoA + FAD <=> 2-trans-Dodecenoyl-CoA + FADH2 (R03857, EC 1.3.3.6, 1.3.8.7). Catalysed by acyl-CoA oxidase: MYCFIDRAFT_210972, MYCFIDRAFT_28800; acyl-CoA dehydrogenase: MYCFIDRAFT_49652, MYCFIDRAFT_64665, MYCFIDRAFT_64696, MYCFIDRAFT_83213.
10. 2-trans-Dodecenoyl-CoA <=> (S)-3-Hydroxydodecanoyl-CoA. (S)-3-Hydroxydodecanoyl-CoA <=> 2-trans-Dodecenoyl-CoA + H2O (R04170, EC 4.2.1.17). Catalysed by enoyl-CoA hydratase: MYCFIDRAFT_146595.
11. (S)-3-Hydroxydodecanoyl-CoA <=> 3-Oxododecanoyl-CoA. (S)-3-Hydroxydodecanoyl-CoA + NAD+ <=> 3-Oxododecanoyl-CoA + NADH + H+ (R04741, EC 1.1.1.35). Catalysed by 3-hydroxyacyl-CoA dehydrogenase: MYCFIDRAFT_134610.
12. 3-Oxododecanoyl-CoA <=> Decanoyl-CoA + Acetyl-CoA. Decanoyl-CoA + Acetyl-CoA <=> CoA + 3-Oxododecanoyl-CoA (R04742, EC 2.3.1.16). Catalysed by acetyl-CoA acyltransferase 1: MYCFIDRAFT_210863, MYCFIDRAFT_46096, MYCFIDRAFT_53449, MYCFIDRAFT_79474.
13. Decanoyl-CoA => trans-Dec-2-enoyl-CoA. Decanoyl-CoA + FAD <=> trans-Dec-2-enoyl-CoA + FADH2 (R04754, EC 1.3.3.6, 1.3.8.7). Catalysed by acyl-CoA oxidase: MYCFIDRAFT_210972, MYCFIDRAFT_28800; acyl-CoA dehydrogenase: MYCFIDRAFT_49652, MYCFIDRAFT_64665, MYCFIDRAFT_64696, MYCFIDRAFT_83213.
14. trans-Dec-2-enoyl-CoA <=> (S)-Hydroxydecanoyl-CoA. (S)-Hydroxydecanoyl-CoA <=> trans-Dec-2-enoyl-CoA + H2O (R04744, EC 4.2.1.17). Catalysed by enoyl-CoA hydratase: MYCFIDRAFT_146595.
15. (S)-Hydroxydecanoyl-CoA <=> 3-Oxodecanoyl-CoA. (S)-Hydroxydecanoyl-CoA + NAD+ <=> 3-Oxodecanoyl-CoA + NADH + H+ (R04743, EC 1.1.1.35). Catalysed by 3-hydroxyacyl-CoA dehydrogenase: MYCFIDRAFT_134610.
16. 3-Oxodecanoyl-CoA <=> Octanoyl-CoA + Acetyl-CoA. Octanoyl-CoA + Acetyl-CoA <=> CoA + 3-Oxodecanoyl-CoA (R03778, EC 2.3.1.16). Catalysed by acetyl-CoA acyltransferase 1: MYCFIDRAFT_210863, MYCFIDRAFT_46096, MYCFIDRAFT_53449, MYCFIDRAFT_79474.
17. Octanoyl-CoA => trans-Oct-2-enoyl-CoA. Octanoyl-CoA + FAD <=> trans-Oct-2-enoyl-CoA + FADH2 (R03777, EC 1.3.3.6, 1.3.8.7). Catalysed by acyl-CoA oxidase: MYCFIDRAFT_210972, MYCFIDRAFT_28800; acyl-CoA dehydrogenase: MYCFIDRAFT_49652, MYCFIDRAFT_64665, MYCFIDRAFT_64696, MYCFIDRAFT_83213.
18. trans-Oct-2-enoyl-CoA <=> (S)-3-Hydroxyoctanoyl-CoA. (S)-3-Hydroxyoctanoyl-CoA <=> trans-Oct-2-enoyl-CoA + H2O (R04746, EC 4.2.1.17). Catalysed by enoyl-CoA hydratase: MYCFIDRAFT_146595.
19. (S)-3-Hydroxyoctanoyl-CoA <=> 3-Oxooctanoyl-CoA. (S)-3-Hydroxyoctanoyl-CoA + NAD+ <=> 3-Oxooctanoyl-CoA + NADH + H+ (R04745, EC 1.1.1.35). Catalysed by 3-hydroxyacyl-CoA dehydrogenase: MYCFIDRAFT_134610.
20. 3-Oxooctanoyl-CoA <=> Hexanoyl-CoA + Acetyl-CoA. Hexanoyl-CoA + Acetyl-CoA <=> CoA + 3-Oxooctanoyl-CoA (R04747, EC 2.3.1.16). Catalysed by acetyl-CoA acyltransferase 1: MYCFIDRAFT_210863, MYCFIDRAFT_46096, MYCFIDRAFT_53449, MYCFIDRAFT_79474.
21. Hexanoyl-CoA => trans-Hex-2-enoyl-CoA. Hexanoyl-CoA + FAD <=> trans-Hex-2-enoyl-CoA + FADH2 (R04751, EC 1.3.3.6, 1.3.8.5, 1.3.8.7). Catalysed by acyl-CoA oxidase: MYCFIDRAFT_210972, MYCFIDRAFT_28800; acyl-CoA dehydrogenase: MYCFIDRAFT_49652, MYCFIDRAFT_64665, MYCFIDRAFT_64696, MYCFIDRAFT_83213; short-chain 2-methylacyl-CoA dehydrogenase: MYCFIDRAFT_58199.
22. trans-Hex-2-enoyl-CoA <=> (S)-Hydroxyhexanoyl-CoA. (S)-Hydroxyhexanoyl-CoA <=> trans-Hex-2-enoyl-CoA + H2O (R04749, EC 4.2.1.17). Catalysed by enoyl-CoA hydratase: MYCFIDRAFT_146595.
23. (S)-Hydroxyhexanoyl-CoA <=> 3-Oxohexanoyl-CoA. (S)-Hydroxyhexanoyl-CoA + NAD+ <=> 3-Oxohexanoyl-CoA + NADH + H+ (R04748, EC 1.1.1.35). Catalysed by 3-hydroxyacyl-CoA dehydrogenase: MYCFIDRAFT_134610.
24. 3-Oxohexanoyl-CoA <=> Butanoyl-CoA + Acetyl-CoA. Acetyl-CoA + Butanoyl-CoA <=> CoA + 3-Oxohexanoyl-CoA (R01177, EC 2.3.1.16, 2.3.1.9). Catalysed by acetyl-CoA C-acetyltransferase: MYCFIDRAFT_212313, MYCFIDRAFT_59048; acetyl-CoA acyltransferase 1: MYCFIDRAFT_210863, MYCFIDRAFT_46096, MYCFIDRAFT_53449, MYCFIDRAFT_79474.
25. Butanoyl-CoA <=> Crotonoyl-CoA. Butanoyl-CoA + FAD <=> FADH2 + Crotonoyl-CoA (R01175, EC 1.3.3.6, 1.3.8.7). Catalysed by acyl-CoA oxidase: MYCFIDRAFT_210972, MYCFIDRAFT_28800; acyl-CoA dehydrogenase: MYCFIDRAFT_49652, MYCFIDRAFT_64665, MYCFIDRAFT_64696, MYCFIDRAFT_83213; short-chain 2-methylacyl-CoA dehydrogenase: MYCFIDRAFT_58199.
26. Crotonoyl-CoA <=> (S)-3-Hydroxybutanoyl-CoA. (S)-3-Hydroxybutanoyl-CoA <=> Crotonoyl-CoA + H2O (R03026, EC 4.2.1.17). Catalysed by enoyl-CoA hydratase: MYCFIDRAFT_146595.
27. (S)-3-Hydroxybutanoyl-CoA <=> Acetoacetyl-CoA. (S)-3-Hydroxybutanoyl-CoA + NAD+ <=> Acetoacetyl-CoA + NADH + H+ (R01975, EC 1.1.1.35). Catalysed by 3-hydroxyacyl-CoA dehydrogenase: MYCFIDRAFT_134610.
28. Acetoacetyl-CoA <=> Acetyl-CoA. 2 Acetyl-CoA <=> CoA + Acetoacetyl-CoA (R00238, EC 2.3.1.16, 2.3.1.9). Catalysed by acetyl-CoA C-acetyltransferase: MYCFIDRAFT_212313, MYCFIDRAFT_59048; acetyl-CoA acyltransferase 1: MYCFIDRAFT_210863, MYCFIDRAFT_46096, MYCFIDRAFT_53449, MYCFIDRAFT_79474.

[Fatty acid biosynthesis, initiation (module M00082, complete in this genome)]
1. Acetyl-CoA => Malonyl-CoA. ATP + Acetyl-CoA + HCO3- <=> ADP + Orthophosphate + Malonyl-CoA (R00742, EC 6.4.1.2). Catalysed by acetyl-CoA carboxylase / biotin carboxylase 1: MYCFIDRAFT_163309.
2. Malonyl-CoA => Malonyl-[acyl-carrier protein]. Malonyl-CoA + Acyl-carrier protein <=> CoA + Malonyl-[acyl-carrier protein] (R01626, EC 2.3.1.39, 2.3.1.86). Catalysed by [acyl-carrier-protein] S-malonyltransferase: MYCFIDRAFT_214560; fatty acid synthase subunit beta, fungi type: MYCFIDRAFT_53243.
3. From the substrate of step 1: Acetyl-CoA => Acetyl-[acyl-carrier protein]. Acetyl-CoA + Acyl-carrier protein <=> CoA + Acetyl-[acyl-carrier protein] (R01624, EC 2.3.1.86). Catalysed by fatty acid synthase subunit beta, fungi type: MYCFIDRAFT_53243.
4. Acetyl-[acyl-carrier protein] + Malonyl-[acyl-carrier protein] => Acetoacetyl-[acp]. Reaction R04355 (MYCFIDRAFT_212667, MYCFIDRAFT_152395), as in step 1 of module M00083.

[Fatty acid elongation in mitochondria (module M00085, partly present)]
1. Acyl-CoA + Acetyl-CoA => 3-Oxoacyl-CoA. Reaction R00391. No gene is listed for this step.
2. 3-Oxoacyl-CoA => (3S)-3-Hydroxyacyl-CoA. (3S)-3-Hydroxyacyl-CoA + NAD+ <=> 3-Oxoacyl-CoA + NADH + H+ (R01778, EC 1.1.1.35). Catalysed by 3-hydroxyacyl-CoA dehydrogenase: MYCFIDRAFT_134610.
3. (3S)-3-Hydroxyacyl-CoA => trans-2,3-Dehydroacyl-CoA. (3S)-3-Hydroxyacyl-CoA <=> trans-2,3-Dehydroacyl-CoA + H2O (R02685, EC 4.2.1.17). Catalysed by enoyl-CoA hydratase: MYCFIDRAFT_146595.
4. trans-2,3-Dehydroacyl-CoA => Acyl-CoA. Acyl-CoA + NADP+ <=> trans-2,3-Dehydroacyl-CoA + NADPH + H+ (R07162, EC 1.3.1.38). Catalysed by mitochondrial enoyl-[acyl-carrier protein] reductase / trans-2-enoyl-CoA reductase: MYCFIDRAFT_211068, MYCFIDRAFT_46226.
5. From the substrate of step 1: Butanoyl-CoA + Acetyl-CoA <=> 3-Oxohexanoyl-CoA. Reaction R01177 (MYCFIDRAFT_212313, MYCFIDRAFT_59048, MYCFIDRAFT_210863, MYCFIDRAFT_46096, MYCFIDRAFT_53449, MYCFIDRAFT_79474), as in step 24 of module M00087.
6. 3-Oxohexanoyl-CoA <=> (S)-Hydroxyhexanoyl-CoA. Reaction R04748 (MYCFIDRAFT_134610), as in step 23 of module M00087.
7. (S)-Hydroxyhexanoyl-CoA <=> trans-Hex-2-enoyl-CoA. Reaction R04749 (MYCFIDRAFT_146595), as in step 22 of module M00087.
8. trans-Hex-2-enoyl-CoA => Hexanoyl-CoA. trans-Hex-2-enoyl-CoA + NADPH + H+ <=> Hexanoyl-CoA + NADP+ (R06985, EC 1.3.1.38). Catalysed by mitochondrial enoyl-[acyl-carrier protein] reductase / trans-2-enoyl-CoA reductase: MYCFIDRAFT_211068, MYCFIDRAFT_46226.
9. Hexanoyl-CoA + Acetyl-CoA <=> 3-Oxooctanoyl-CoA. Reaction R04747 (MYCFIDRAFT_210863, MYCFIDRAFT_46096, MYCFIDRAFT_53449, MYCFIDRAFT_79474), as in step 20 of module M00087.
10. 3-Oxooctanoyl-CoA <=> (S)-3-Hydroxyoctanoyl-CoA. Reaction R04745 (MYCFIDRAFT_134610), as in step 19 of module M00087.
11. (S)-3-Hydroxyoctanoyl-CoA <=> trans-Oct-2-enoyl-CoA. Reaction R04746 (MYCFIDRAFT_146595), as in step 18 of module M00087.
12. trans-Oct-2-enoyl-CoA => Octanoyl-CoA. Octanoyl-CoA + NADP+ <=> trans-Oct-2-enoyl-CoA + NADPH + H+ (R03776, EC 1.3.1.38). Catalysed by mitochondrial enoyl-[acyl-carrier protein] reductase / trans-2-enoyl-CoA reductase: MYCFIDRAFT_211068, MYCFIDRAFT_46226.
13. Octanoyl-CoA + Acetyl-CoA <=> 3-Oxodecanoyl-CoA. Reaction R03778 (MYCFIDRAFT_210863, MYCFIDRAFT_46096, MYCFIDRAFT_53449, MYCFIDRAFT_79474), as in step 16 of module M00087.
14. 3-Oxodecanoyl-CoA <=> (S)-Hydroxydecanoyl-CoA. Reaction R04743 (MYCFIDRAFT_134610), as in step 15 of module M00087.
15. (S)-Hydroxydecanoyl-CoA <=> trans-Dec-2-enoyl-CoA. Reaction R04744 (MYCFIDRAFT_146595), as in step 14 of module M00087.
16. trans-Dec-2-enoyl-CoA => Decanoyl-CoA. Decanoyl-CoA + NADP+ <=> trans-Dec-2-enoyl-CoA + NADPH + H+ (R04753, EC 1.3.1.38). Catalysed by mitochondrial enoyl-[acyl-carrier protein] reductase / trans-2-enoyl-CoA reductase: MYCFIDRAFT_211068, MYCFIDRAFT_46226.
17. Decanoyl-CoA + Acetyl-CoA <=> 3-Oxododecanoyl-CoA. Reaction R04742 (MYCFIDRAFT_210863, MYCFIDRAFT_46096, MYCFIDRAFT_53449, MYCFIDRAFT_79474), as in step 12 of module M00087.
18. 3-Oxododecanoyl-CoA <=> (S)-3-Hydroxydodecanoyl-CoA. Reaction R04741 (MYCFIDRAFT_134610), as in step 11 of module M00087.
19. (S)-3-Hydroxydodecanoyl-CoA <=> 2-trans-Dodecenoyl-CoA. Reaction R04170 (MYCFIDRAFT_146595), as in step 10 of module M00087.
20. 2-trans-Dodecenoyl-CoA => Lauroyl-CoA. Lauroyl-CoA + NADP+ <=> 2-trans-Dodecenoyl-CoA + NADPH + H+ (R03856, EC 1.3.1.38). Catalysed by mitochondrial enoyl-[acyl-carrier protein] reductase / trans-2-enoyl-CoA reductase: MYCFIDRAFT_211068, MYCFIDRAFT_46226.
21. Lauroyl-CoA + Acetyl-CoA <=> 3-Oxotetradecanoyl-CoA. Reaction R03858 (MYCFIDRAFT_210863, MYCFIDRAFT_46096, MYCFIDRAFT_53449, MYCFIDRAFT_79474), as in step 8 of module M00087.
22. 3-Oxotetradecanoyl-CoA <=> (S)-3-Hydroxytetradecanoyl-CoA. Reaction R04739 (MYCFIDRAFT_134610), as in step 7 of module M00087.
23. (S)-3-Hydroxytetradecanoyl-CoA <=> trans-Tetradec-2-enoyl-CoA. Reaction R04740 (MYCFIDRAFT_146595), as in step 6 of module M00087.
24. trans-Tetradec-2-enoyl-CoA => Tetradecanoyl-CoA. Tetradecanoyl-CoA + NADP+ <=> trans-Tetradec-2-enoyl-CoA + NADPH + H+ (R03989, EC 1.3.1.38). Catalysed by mitochondrial enoyl-[acyl-carrier protein] reductase / trans-2-enoyl-CoA reductase: MYCFIDRAFT_211068, MYCFIDRAFT_46226.
25. Tetradecanoyl-CoA + Acetyl-CoA <=> 3-Oxopalmitoyl-CoA. Reaction R03991 (MYCFIDRAFT_210863, MYCFIDRAFT_46096, MYCFIDRAFT_53449, MYCFIDRAFT_79474), as in step 4 of module M00087.
26. 3-Oxopalmitoyl-CoA <=> (S)-3-Hydroxyhexadecanoyl-CoA. Reaction R04737 (MYCFIDRAFT_134610), as in step 3 of module M00087.
27. (S)-3-Hydroxyhexadecanoyl-CoA <=> trans-Hexadec-2-enoyl-CoA. Reaction R04738 (MYCFIDRAFT_146595), as in step 2 of module M00087.
28. trans-Hexadec-2-enoyl-CoA => Palmitoyl-CoA. Palmitoyl-CoA + NADP+ <=> trans-Hexadec-2-enoyl-CoA + NADPH + H+ (R01278, EC 1.3.1.38). Catalysed by mitochondrial enoyl-[acyl-carrier protein] reductase / trans-2-enoyl-CoA reductase: MYCFIDRAFT_211068, MYCFIDRAFT_46226.

[beta-Oxidation, peroxisome, VLCFA (module M00861, partly present)]
1. (6Z,9Z,12Z,15Z,18Z,21Z)-Tetracosahexaenoyl-CoA => (2E,6Z,9Z,12Z,15Z,18Z,21Z)-Tetracosaheptaenoyl-CoA. (6Z,9Z,12Z,15Z,18Z,21Z)-Tetracosahexaenoyl-CoA + Oxygen <=> (2E,6Z,9Z,12Z,15Z,18Z,21Z)-Tetracosaheptaenoyl-CoA + Hydrogen peroxide (R07934, EC 1.3.3.6). Catalysed by acyl-CoA oxidase: MYCFIDRAFT_210972, MYCFIDRAFT_28800.
2. (2E,6Z,9Z,12Z,15Z,18Z,21Z)-Tetracosaheptaenoyl-CoA => (3R,6Z,9Z,12Z,15Z,18Z,21Z)-3-Hydroxytetracosahexaenoyl-CoA. Reaction R07935. No gene is listed for this step.
3. (3R,6Z,9Z,12Z,15Z,18Z,21Z)-3-Hydroxytetracosahexaenoyl-CoA => (6Z,9Z,12Z,15Z,18Z,21Z)-3-Oxotetracosahexaenoyl-CoA. Reaction R07936. No gene is listed for this step.
4. (6Z,9Z,12Z,15Z,18Z,21Z)-3-Oxotetracosahexaenoyl-CoA => (4Z,7Z,10Z,13Z,16Z,19Z)-Docosahexaenoyl-CoA. (4Z,7Z,10Z,13Z,16Z,19Z)-Docosahexaenoyl-CoA + Acetyl-CoA <=> CoA + (6Z,9Z,12Z,15Z,18Z,21Z)-3-Oxotetracosahexaenoyl-CoA (R07937, EC 2.3.1.16, 2.3.1.176). Catalysed by acetyl-CoA acyltransferase 1: MYCFIDRAFT_210863, MYCFIDRAFT_46096, MYCFIDRAFT_53449, MYCFIDRAFT_79474; sterol carrier protein 2: MYCFIDRAFT_187118, MYCFIDRAFT_46997.
5. New starting compound: (6Z,9Z,12Z,15Z,18Z)-Tetracosapentaenoyl-CoA => (2E,6Z,9Z,12Z,15Z,18Z)-Tetracosahexaenoyl-CoA. (6Z,9Z,12Z,15Z,18Z)-Tetracosapentaenoyl-CoA + Oxygen <=> (2E,6Z,9Z,12Z,15Z,18Z)-Tetracosahexaenoyl-CoA + Hydrogen peroxide (R07950, EC 1.3.3.6). Catalysed by acyl-CoA oxidase: MYCFIDRAFT_210972, MYCFIDRAFT_28800.
6. (2E,6Z,9Z,12Z,15Z,18Z)-Tetracosahexaenoyl-CoA => (3R,6Z,9Z,12Z,15Z,18Z)-3-Hydroxytetracosapentaenoyl-CoA. Reaction R07951. No gene is listed for this step.
7. (3R,6Z,9Z,12Z,15Z,18Z)-3-Hydroxytetracosapentaenoyl-CoA => (6Z,9Z,12Z,15Z,18Z)-3-Oxotetracosapentaenoyl-CoA. Reaction R07952. No gene is listed for this step.
8. (6Z,9Z,12Z,15Z,18Z)-3-Oxotetracosapentaenoyl-CoA => (4Z,7Z,10Z,13Z,16Z)-Docosapentaenoyl-CoA. (4Z,7Z,10Z,13Z,16Z)-Docosapentaenoyl-CoA + Acetyl-CoA <=> CoA + (6Z,9Z,12Z,15Z,18Z)-3-Oxotetracosapentaenoyl-CoA (R07953, EC 2.3.1.16, 2.3.1.176). Catalysed by acetyl-CoA acyltransferase 1: MYCFIDRAFT_210863, MYCFIDRAFT_46096, MYCFIDRAFT_53449, MYCFIDRAFT_79474; sterol carrier protein 2: MYCFIDRAFT_187118, MYCFIDRAFT_46997.

[Further reactions]
Hexadecanoic acid => Palmitoyl-CoA. ATP + Hexadecanoic acid + CoA <=> AMP + Palmitoyl-CoA + Diphosphate (R01280, EC 6.2.1.3). Catalysed by long-chain-fatty-acid---CoA ligase: MYCFIDRAFT_198907, MYCFIDRAFT_41272.
Hexadecanoyl-[acp] => 3-Oxostearoyl-[acp]. Hexadecanoyl-[acp] + Malonyl-[acyl-carrier protein] <=> 3-Oxostearoyl-[acp] + Acyl-carrier protein + CO2 (R07762, EC 2.3.1.179, 2.3.1.199). Catalysed by 3-oxoacyl-[acyl-carrier-protein] synthase II: MYCFIDRAFT_152395; fatty acid elongase 3: MYCFIDRAFT_46549.
3-Oxostearoyl-[acp] => (3R)-3-Hydroxyoctadecanoyl-[acyl-carrier protein]. 3-Oxostearoyl-[acp] + NADPH + H+ <=> (3R)-3-Hydroxyoctadecanoyl-[acyl-carrier protein] + NADP+ (R07763, EC 1.1.1.100). Catalysed by 3-oxoacyl-[acyl-carrier protein] reductase: MYCFIDRAFT_101069, MYCFIDRAFT_134978, MYCFIDRAFT_209810, MYCFIDRAFT_210418, MYCFIDRAFT_43982.
Hexadecanoyl-[acp] => Palmitoyl-CoA. Hexadecanoyl-[acp] + CoA <=> Palmitoyl-CoA + Acyl-carrier protein (R10700, EC 2.3.1.86). Catalysed by fatty acid synthase subunit beta, fungi type: MYCFIDRAFT_53243.
Palmitoyl-CoA => Hexadecanoic acid. Palmitoyl-CoA + H2O <=> CoA + Hexadecanoic acid (R01274, EC 3.1.2.22). Catalysed by palmitoyl-protein thioesterase: MYCFIDRAFT_151094.
Palmitoyl-CoA => 3-Oxostearoyl-CoA. Malonyl-CoA + Palmitoyl-CoA <=> 3-Oxostearoyl-CoA + CoA + CO2 (R07758, EC 2.3.1.199). Catalysed by fatty acid elongase 3: MYCFIDRAFT_46549.
3-Oxostearoyl-CoA => 3-Hydroxyoctadecanoyl-CoA. 3-Oxostearoyl-CoA + NADPH + H+ <=> 3-Hydroxyoctadecanoyl-CoA + NADP+ (R07759, EC 1.1.1.330). Catalysed by 17beta-estradiol 17-dehydrogenase / very-long-chain 3-oxoacyl-CoA reductase: MYCFIDRAFT_206236, MYCFIDRAFT_30822, MYCFIDRAFT_50782.
3-Hydroxyoctadecanoyl-CoA => (2E)-Octadecenoyl-CoA. 3-Hydroxyoctadecanoyl-CoA <=> (2E)-Octadecenoyl-CoA + H2O (R07760, EC 4.2.1.134). Catalysed by very-long-chain (3R)-3-hydroxyacyl-CoA dehydratase: MYCFIDRAFT_45204.
(2E)-Octadecenoyl-CoA => Stearoyl-CoA. (2E)-Octadecenoyl-CoA + NADPH + H+ <=> Stearoyl-CoA + NADP+ (R07761, EC 1.3.1.93). Catalysed by very-long-chain enoyl-CoA reductase: MYCFIDRAFT_76038.
Links Stearoyl-CoA and Oleoyl-CoA. Stearoyl-CoA + 2 Ferrocytochrome b5 + Oxygen + 2 H+ <=> Oleoyl-CoA + 2 Ferricytochrome b5 + 2 H2O (R02222, EC 1.14.19.1). Catalysed by stearoyl-CoA desaturase (Delta-9 desaturase): MYCFIDRAFT_212294.
Links Oleoyl-CoA and Linoleoyl-CoA. Oleoyl-CoA + 2 Ferrocytochrome b5 + Oxygen + 2 H+ <=> Linoleoyl-CoA + 2 Ferricytochrome b5 + 2 H2O (R11043, EC 1.14.19.6). Catalysed by omega-6 fatty acid desaturase / acyl-lipid omega-6 desaturase (Delta-12 desaturase): MYCFIDRAFT_72590.
Linoleoyl-CoA => (9Z,12Z,15Z)-Octadecatrienoyl-CoA. Linoleoyl-CoA + 2 Ferrocytochrome b5 + Oxygen + 2 H+ <=> (9Z,12Z,15Z)-Octadecatrienoyl-CoA + 2 Ferricytochrome b5 + 2 H2O (R12205, EC 1.14.19.-). Catalysed by bifunctional Delta-12/omega-3 fatty acid desaturase: MYCFIDRAFT_86366.
Malonate => Malonyl-CoA. ATP + Malonate + CoA <=> AMP + Diphosphate + Malonyl-CoA (R12300, EC 6.2.1.76, 6.2.1.-). Catalysed by malonyl-CoA/methylmalonyl-CoA synthetase: MYCFIDRAFT_25183, MYCFIDRAFT_60682.

[Modules complete in this genome]
beta-Oxidation, acyl-CoA synthesis (M00086)
Fatty acid elongation in endoplasmic reticulum (M00415)
Fatty acid biosynthesis, initiation (M00082)
Fatty acid biosynthesis, elongation (M00083)
beta-Oxidation (M00087)
